CARBOX-HYDROX-BUT-CYC in Roseicyclus elongatus
Subsystem of Roseibacterium-elongatum (paromita98/RECONSTRUCTION-OF-GENOME-SCALE-METABOLIC-MODEL), a genome-scale metabolic model of Roseicyclus elongatus. It holds 58 reactions and 17 genes.

1. (S)-malate:NAD+ oxidoreductase (rxn00248_c0), EC 1.1.1.37
   NAD + L-Malate ⇌ H+ + NADH + Oxaloacetate  (cytosol)
   Genes: NZ_CP004372_1_1667996_1668865

2. (S)-malate hydro-lyase (fumarate-forming) (rxn00799_c0), EC 4.2.1.2
   L-Malate ⇌ H2O + Fumarate  (cytosol)
   Genes: NZ_CP004372_1_2637784_2636411

3. fumarate reductase (rxn08527_c0), EC 1.3.5.1
   Fumarate + Menaquinol 8 → Succinate + Menaquinone 8  (cytosol)
   Genes: NZ_CP004372_1_1661608_1660919

4. Succinate:CoA ligase (ADP-forming) (rxn00285_c0), EC 6.2.1.5
   ATP + CoA + Succinate ⇌ Phosphate + ADP + Succinyl-CoA  (cytosol)
   Genes: (NZ_CP004372_1_1671487_1672677 or NZ_CP004372_1_2182905_2184026) and (NZ_CP004372_1_1672686_1673549 or NZ_CP004372_1_2184096_2184971)

5. succinate dehydrogenase (menaquinol 7:0 proton) (rxn13706_c0), EC 1.3.5.1
   Fumarate [cytosol] + mql7 [extracellular space] ⇌ Succinate [cytosol] + Menaquinone 7 [extracellular space]
   Genes: NZ_CP004372_1_1661608_1660919

6. fumarate reductase (rxn08528_c0), EC 1.3.5.1
   Fumarate + 2-Demethylmenaquinol 8 → Succinate + 2-Demethylmenaquinone 8  (cytosol)
   Genes: NZ_CP004372_1_1661608_1660919

7. fumarate reductase (rxn10619_c0), EC 1.3.5.1, 1.3.5.4
   Fumarate + Menaquinol6 → Succinate + Menaquinone6  (cytosol)
   Genes: NZ_CP004372_1_1661608_1660919

8. succinate dehydrogenase (methylmenaquinol 7: 0proton) (rxn13707_c0), EC 1.3.5.1
   Fumarate [cytosol] + methymenaquinol 7 [extracellular space] → Succinate [cytosol] + methylmenaquinone 7 [extracellular space]
   Genes: NZ_CP004372_1_1661608_1660919

9. (S)-3-Hydroxybutanoyl-CoA:NAD+ oxidoreductase (rxn01451_c0), EC 1.1.1.35
   NAD + (S)-3-Hydroxybutyryl-CoA ⇌ H+ + NADH + Acetoacetyl-CoA  (cytosol)
   Genes: NZ_CP004372_1_2295859_2297715 or NZ_CP004372_1_3503063_3505222

10. Acetyl-CoA:acetyl-CoA C-acetyltransferase (rxn00178_c0), EC 2.3.1.9
   2 Acetyl-CoA ⇌ CoA + Acetoacetyl-CoA  (cytosol)
   Genes: NZ_CP004372_1_2277660_2278862 or NZ_CP004372_1_3500904_3502112 or NZ_CP004372_1_807003_805837 or NZ_CP004372_1_977995_976835

11. Itaconate:CoA ligase (ADP-forming) (rxn01731_c0), EC 6.2.1.5
   H+ + ATP + CoA + Itaconate ⇌ Phosphate + ADP + Itaconyl-CoA  (cytosol)
   Genes: (NZ_CP004372_1_1671487_1672677 or NZ_CP004372_1_2182905_2184026) and (NZ_CP004372_1_1672686_1673549 or NZ_CP004372_1_2184096_2184971)

12. 3-Hydroxypropionyl-CoA hydro-lyase (rxn02181_c0), EC 4.2.1.17
   3-Hydroxypropanoyl-CoA ⇌ H2O + Acrylyl-CoA  (cytosol)
   Genes: NZ_CP004372_1_2295820_2297709 or NZ_CP004372_1_3503042_3505219

13. 3-Hydroxyisopentyl-CoA hydro-lyase (rxn02888_c0), EC 4.2.1.17
   3-Hydroxyisovaleryl-CoA ⇌ H2O + H+ + Dimethylacryloyl-CoA  (cytosol)
   Genes: NZ_CP004372_1_2295820_2297709 or NZ_CP004372_1_3503042_3505219

14. (S)-3-Hydroxydodecanoyl-CoA hydro-lyase (rxn02911_c0), EC 4.2.1.17
   (S)-3-Hydroxydodecanoyl-CoA ⇌ H2O + (2E)-Dodecenoyl-CoA  (cytosol)
   Genes: NZ_CP004372_1_2295820_2297709 or NZ_CP004372_1_3503042_3505219

15. (2S,3S)-3-Hydroxy-2-methylbutanoyl-CoA hydro-liase (rxn02934_c0), EC 4.2.1.17
   2-methyl-3-hydroxy-butyryl-CoA ⇌ H2O + Tiglyl-CoA  (cytosol)
   Genes: NZ_CP004372_1_2295820_2297709 or NZ_CP004372_1_3503042_3505219

16. Enoyl-CoA-hydratase-1 (rxn13450_c0), EC 4.2.1.17
   H2O + H+ + Tiglyl-CoA ⇌ 3-Hydroxy-2-methyl-butyryl-CoA  (cytosol)
   Genes: NZ_CP004372_1_2295820_2297709 or NZ_CP004372_1_3503042_3505219

17. (S)-3-Hydroxyisobutyryl-CoA hydro-lyase (rxn02949_c0), EC 4.2.1.17
   H2O + Methacrylyl-CoA ⇌ (S)-3-Hydroxyisobutyryl-CoA  (cytosol)
   Genes: NZ_CP004372_1_2295820_2297709 or NZ_CP004372_1_3503042_3505219

18. (S)-3-Hydroxyhexadecanoyl-CoA:NAD+ oxidoreductase (rxn03239_c0), EC 1.1.1.35
   NAD + (S)-3-Hydroxyhexadecanoyl-CoA ⇌ H+ + NADH + 3-Oxopalmitoyl-CoA  (cytosol)
   Genes: NZ_CP004372_1_2295859_2297715 or NZ_CP004372_1_3503063_3505222

19. (S)-3-Hydroxyhexadecanoyl-CoA hydro-lyase (rxn03240_c0), EC 4.2.1.17
   (S)-3-Hydroxyhexadecanoyl-CoA ⇌ H2O + (2E)-Hexadecenoyl-CoA  (cytosol)
   Genes: NZ_CP004372_1_2295820_2297709 or NZ_CP004372_1_3503042_3505219

20. (S)-3-Hydroxydodecanoyl-CoA:NAD+ oxidoreductase (rxn03242_c0), EC 1.1.1.35
   NAD + (S)-3-Hydroxydodecanoyl-CoA ⇌ H+ + NADH + 3-Oxododecanoyl-CoA  (cytosol)
   Genes: NZ_CP004372_1_2295859_2297715 or NZ_CP004372_1_3503063_3505222

21. (S)-Hydroxydecanoyl-CoA:NAD+ oxidoreductase (rxn03244_c0), EC 1.1.1.35
   NAD + (S)-Hydroxydecanoyl-CoA ⇌ H+ + NADH + 3-Oxodecanoyl-CoA  (cytosol)
   Genes: NZ_CP004372_1_2295859_2297715 or NZ_CP004372_1_3503063_3505222

22. (S)-Hydroxydecanoyl-CoA hydro-lyase (rxn03245_c0), EC 4.2.1.17
   (S)-Hydroxydecanoyl-CoA ⇌ H2O + (2E)-Decenoyl-CoA  (cytosol)
   Genes: NZ_CP004372_1_2295820_2297709 or NZ_CP004372_1_3503042_3505219

23. (S)-Hydroxyoctanoyl-CoA:NAD+ oxidoreductase (rxn03246_c0), EC 1.1.1.35
   NAD + (S)-Hydroxyoctanoyl-CoA ⇌ H+ + NADH + 3-Oxooctanoyl-CoA  (cytosol)
   Genes: NZ_CP004372_1_2295859_2297715 or NZ_CP004372_1_3503063_3505222

24. (S)-Hydroxyoctanoyl-CoA hydro-lyase (rxn03247_c0), EC 4.2.1.17
   (S)-Hydroxyoctanoyl-CoA ⇌ H2O + (2E)-Octenoyl-CoA  (cytosol)
   Genes: NZ_CP004372_1_2295820_2297709 or NZ_CP004372_1_3503042_3505219

25. (S)-Hydroxyhexanoyl-CoA:NAD+ oxidoreductase (rxn03249_c0), EC 1.1.1.35
   NAD + (S)-Hydroxyhexanoyl-CoA ⇌ H+ + NADH + 3-Oxohexanoyl-CoA  (cytosol)
   Genes: NZ_CP004372_1_2295859_2297715 or NZ_CP004372_1_3503063_3505222

26. butanoyl-CoA:acetyl-CoA C-butanoyltransferase (rxn00874_c0), EC 2.3.1.9, 2.3.1.16
   Acetyl-CoA + Butyryl-CoA ⇌ CoA + 3-Oxohexanoyl-CoA  (cytosol)
   Genes: NZ_CP004372_1_2277660_2278862

27. (S)-Hydroxyhexanoyl-CoA hydro-lyase (rxn03250_c0), EC 4.2.1.17
   (S)-Hydroxyhexanoyl-CoA ⇌ H2O + (2E)-Hexenoyl-CoA  (cytosol)
   Genes: NZ_CP004372_1_2295820_2297709 or NZ_CP004372_1_3503042_3505219

28. 3alpha,7alpha,24-trihydroxy-5beta-cholestanoyl-CoA:NAD+ oxidoreductase (rxn03287_c0), EC 1.1.1.35
   NAD + 3alpha,7alpha,24-Trihydroxy-5beta-cholestanoyl-CoA ⇌ H+ + NADH + 3alpha,7alpha-Dihydroxy-5beta-24-oxocholestanoyl-CoA  (cytosol)
   Genes: NZ_CP004372_1_2295859_2297715 or NZ_CP004372_1_3503063_3505222

29. 3alpha,7alpha,12alpha,24-tetrahydroxy-5beta-cholestanoyl-CoA:NAD+ oxidoreductase (rxn03289_c0), EC 1.1.1.35
   NAD + 3alpha,7alpha,12alpha,24-Tetrahydroxy-5beta-cholestanoyl-CoA ⇌ H+ + NADH + 3alpha,7alpha,12alpha-Trihydroxy-5beta-24-oxocholestanoyl-CoA  (cytosol)
   Genes: NZ_CP004372_1_2295859_2297715 or NZ_CP004372_1_3503063_3505222

30. 3alpha,7alpha,12alpha,24-tetrahydroxy-5beta-cholestanoyl-CoA:NAD+ oxidoreductase (rxn15495_c0), EC 1.1.1.35
   NAD + (24R,25R)-3alpha,7alpha,12alpha,24-Tetrahydroxy-5beta-cholestan-26- oyl-CoA ⇌ H+ + NADH + 3alpha,7alpha,12alpha-Trihydroxy-5beta-24-oxocholestanoyl-CoA  (cytosol)
   Genes: NZ_CP004372_1_2295859_2297715 or NZ_CP004372_1_3503063_3505222

31. (3S)-3-Hydroxyacyl-CoA:NAD+ oxidoreductase (rxn03860_c0), EC 1.1.1.35
   NAD + (Hydroxymethylphenyl)succinyl-CoA ⇌ H+ + NADH + Benzoylsuccinyl-CoA  (cytosol)
   Genes: NZ_CP004372_1_2295859_2297715 or NZ_CP004372_1_3503063_3505222

32. cis-2-Methyl-5-isopropylhexa-2,5-dienoyl-CoA hydro-lyase (rxn04274_c0), EC 4.2.1.17
   H2O + cis-2-Methyl-5-isopropylhexa-2,5-dienoyl-CoA ⇌ 3-Hydroxy-2,6-dimethyl-5-methylene-heptanoyl-CoA  (cytosol)
   Genes: NZ_CP004372_1_2295820_2297709 or NZ_CP004372_1_3503042_3505219

33. trans-2-Methyl-5-isopropylhexa-2,5-dienoyl-CoA hydro-lyase (rxn04275_c0), EC 4.2.1.17
   H2O + trans-2-Methyl-5-isopropylhexa-2,5-dienoyl-CoA ⇌ 3-Hydroxy-2,6-dimethyl-5-methylene-heptanoyl-CoA  (cytosol)
   Genes: NZ_CP004372_1_2295820_2297709 or NZ_CP004372_1_3503042_3505219

34. (S)-3-hydroxyacyl-CoA:NAD+ oxidoreductase (rxn04750_c0), EC 1.1.1.35
   H+ + NADH + 3-Oxoadipyl-CoA → NAD + (3S)-3-Hydroxyadipyl-CoA  (cytosol)
   Genes: NZ_CP004372_1_2295859_2297715 or NZ_CP004372_1_3503063_3505222

35. (3S)-3-hydroxyacyl-CoA hydro-lyase (rxn04751_c0), EC 4.2.1.17
   H2O + 5-Carboxy-2-pentenoyl-CoA ⇌ H+ + (3S)-3-Hydroxyadipyl-CoA  (cytosol)
   Genes: NZ_CP004372_1_2295820_2297709 or NZ_CP004372_1_3503042_3505219

36. (3S)-3-Hydroxyacyl-CoA:NAD+ oxidoreductase (rxn06037_c0), EC 1.1.1.35
   NAD + (S)-3-Hydroxyacyl-CoA ⇌ H+ + NADH + 3-Oxoacyl-CoA  (cytosol)
   Genes: NZ_CP004372_1_2295859_2297715 or NZ_CP004372_1_3503063_3505222

37. (3S)-3-Hydroxyacyl-CoA hydro-lyase (rxn06216_c0), EC 4.2.1.17
   (S)-3-Hydroxyacyl-CoA ⇌ H2O + trans-2-Enoyl-CoA  (cytosol)
   Genes: NZ_CP004372_1_2295820_2297709 or NZ_CP004372_1_3503042_3505219

38. (3R)-3-Hydroxyacyl-CoA hydro-lyase (rxn06347_c0), EC 4.2.1.17
   (R)-3-Hydroxyacyl-CoA ⇌ H2O + cis-2,3-Dehydroacyl-CoA  (cytosol)
   Genes: NZ_CP004372_1_2295820_2297709 or NZ_CP004372_1_3503042_3505219

39. (S)-3-Hydroxytetradecanoyl-CoA:NAD+ oxidoreductase (rxn06777_c0), EC 1.1.1.35
   H+ + NADH + 3-Oxotetradecanoyl-CoA → NAD + (S)-3-Hydroxytetradecanoyl-CoA  (cytosol)
   Genes: NZ_CP004372_1_2295859_2297715 or NZ_CP004372_1_3503063_3505222

40. (S)-3-Hydroxytetradecanoyl-CoA hydro-lyase (rxn03241_c0), EC 4.2.1.17
   (S)-3-Hydroxytetradecanoyl-CoA ⇌ H2O + (2E)-Tetradecenoyl-CoA  (cytosol)
   Genes: NZ_CP004372_1_2295820_2297709 or NZ_CP004372_1_3503042_3505219

41. rxn07679 (rxn07679_c0), EC 4.2.1.17
   3-Hydroxy-OPC8-CoA ⇌ H2O + trans-2-Enoyl-OPC8-CoA  (cytosol)
   Genes: NZ_CP004372_1_2295820_2297709 or NZ_CP004372_1_3503042_3505219

42. rxn07680 (rxn07680_c0), EC 1.1.1.35
   NAD + 3-Hydroxy-OPC8-CoA ⇌ H+ + NADH + 3-Oxo-OPC8-CoA  (cytosol)
   Genes: NZ_CP004372_1_2295859_2297715 or NZ_CP004372_1_3503063_3505222

43. rxn07683 (rxn07683_c0), EC 4.2.1.17
   3-Hydroxy-OPC6-CoA ⇌ H2O + trans-2-Enoyl-OPC6-CoA  (cytosol)
   Genes: NZ_CP004372_1_2295820_2297709 or NZ_CP004372_1_3503042_3505219

44. rxn07684 (rxn07684_c0), EC 1.1.1.35
   NAD + 3-Hydroxy-OPC6-CoA ⇌ H+ + NADH + 3-Oxo-OPC6-CoA  (cytosol)
   Genes: NZ_CP004372_1_2295859_2297715 or NZ_CP004372_1_3503063_3505222

45. rxn07687 (rxn07687_c0), EC 4.2.1.17
   3-Hydroxy-OPC4-CoA ⇌ H2O + trans-2-Enoyl-OPC4-CoA  (cytosol)
   Genes: NZ_CP004372_1_2295820_2297709 or NZ_CP004372_1_3503042_3505219

46. rxn07688 (rxn07688_c0), EC 1.1.1.35
   NAD + 3-Hydroxy-OPC4-CoA ⇌ H+ + NADH + 3-Oxo-OPC4-CoA  (cytosol)
   Genes: NZ_CP004372_1_2295859_2297715 or NZ_CP004372_1_3503063_3505222

47. 3-hydroxy-5-methylhex-4-enoyl-CoA hydro-lyase (rxn07882_c0), EC 4.2.1.17
   H2O + (2E)-5-Methylhexa-2,4-dienoyl-CoA ⇌ 3-Hydroxy-5-methylhex-4-enoyl-CoA  (cytosol)
   Genes: NZ_CP004372_1_2295820_2297709 or NZ_CP004372_1_3503042_3505219

48. 3-hydroxy-5-methylhex-4-enoyl-CoA:NAD+ oxidoreductase (rxn07883_c0), EC 1.1.1.35
   NAD + 3-Hydroxy-5-methylhex-4-enoyl-CoA ⇌ H+ + NADH + 5-Methyl-3-oxo-4-hexenoyl-CoA  (cytosol)
   Genes: NZ_CP004372_1_2295859_2297715 or NZ_CP004372_1_3503063_3505222

49. 3-hydroxyacyl-CoA dehydratase (3-hydroxyoctadecanoyl-CoA) (rxn08413_c0), EC 4.2.1.17
   (S)-3-Hydroxyoctadecanoyl-CoA ⇌ H2O + (2E)-Octadecenoyl-CoA  (cytosol)
   Genes: NZ_CP004372_1_2295820_2297709 or NZ_CP004372_1_3503042_3505219

50. 3-hydroxyacyl-CoA dehydrogenase (3-oxooctadecanoyl-CoA) (rxn08700_c0), EC 1.1.1.35
   NAD + (S)-3-Hydroxyoctadecanoyl-CoA → H+ + NADH + 3-Oxostearoyl-CoA  (cytosol)
   Genes: NZ_CP004372_1_2295859_2297715 or NZ_CP004372_1_3503063_3505222

51. Enoyl-CoA hydratase (rxn11152_c0), EC 4.2.1.17
   H2O + H+ + Methacrylyl-CoA ⇌ 3-Hydroxyisobutyryl-CoA  (cytosol)
   Genes: NZ_CP004372_1_2295820_2297709 or NZ_CP004372_1_3503042_3505219

52. 3-Hydroxy-2-methylpropanoate:NAD+ oxidoreductase (rxn15510_c0), EC 1.1.1.35
   NAD + (2R)-3-hydroxy-2-methylpropanoate ⇌ H+ + NADH + (2S)-2-methyl-3-oxopropanoate  (cytosol)
   Genes: NZ_CP004372_1_2295859_2297715 or NZ_CP004372_1_3503063_3505222

53. 4-hydroxybutyrate:CoA ligase (AMP-forming) (rxn16139_c0), EC 6.2.1.40
   ATP + CoA + 4-Hydroxybutanoate → PPi + H+ + AMP + 4-Hydroxybutyryl-CoA  (cytosol)
   Genes: NZ_CP004372_1_3506468_3508057

54. ATP:pyruvate,water phosphotransferase (rxn00147_c0), EC 2.7.9.2
   H2O + Pyruvate + ATP → Phosphate + 3 H+ + AMP + Phosphoenolpyruvate  (cytosol)

55. phosphate:oxaloacetate carboxy-lyase (adding phosphate;phosphoenolpyruvate-forming) (rxn00251_c0), EC 4.1.1.31
   H2O + CO2 + Phosphoenolpyruvate → Phosphate + H+ + Oxaloacetate  (cytosol)
   Genes: NZ_CP004372_1_3031304_3028776

56. pyruvate ferredoxin oxidoreductase (rxn05938_c0), EC 1.2.7.1, 1.2.7.2
   H+ + CO2 + Acetyl-CoA + 2 Reducedferredoxin ⇌ Pyruvate + CoA + 2 Oxidizedferredoxin  (cytosol)

57. PDH2 (rxn10951_c0), EC 1.2.7.1, 1.2.7.2
   2 H+ + Pyruvate + CoA + FMN → CO2 + Acetyl-CoA + FMNH2  (cytosol)

58. 2-oxobutanoate:ferredoxin 2-oxidoreductase (CoA-propionylating) (rxn05940_c0), EC 1.2.7.1, 1.2.7.2
   CoA + 2-Oxobutyrate + 2 Oxidizedferredoxin → H+ + CO2 + Propionyl-CoA + 2 Reducedferredoxin  (cytosol)